CoA synthesis in Citrobacter sp KTE32
Subsystem of AGORA2 Citrobacter sp KTE32, a genome-scale metabolic model of Citrobacter sp KTE32, version 2.01. It holds 11 reactions and 10 genes.

reaction | equation | compartment | EC | gene rule | PMID
MOHMT: 3-methyl-2-oxobutanoate hydroxymethyltransferase | 3-methyl-2-oxobutanoate + H2O + 5,10-Methylenetetrahydrofolate -> 2-Dehydropantoate + 5,6,7,8-Tetrahydrofolate | cytosol | 2.1.2.11 | WEU_RS19950 | -
DPRr: 2 dehydropantoate 2 reductase | 2-Dehydropantoate + H+ + NADPH <-> NADP+ + (R)-Pantoate | cytosol | 1.1.1.169 | WEU_RS01310 or WEU_RS18740 | -
PANTS: pantothenate synthase | beta-alanine + ATP + (R)-Pantoate -> AMP + H+ + (R)-Pantothenate + Diphosphate | cytosol | 6.3.2.1 | WEU_RS19955 | -
PNTK: Pantothenate Kinase | ATP + (R)-Pantothenate -> D-4-Phosphopantothenate + ADP + H+ | cytosol | 2.7.1.33 | WEU_RS00285 | -
PPNCL3: Phosphopantothenate-Cysteine Ligase | D-4-Phosphopantothenate + ATP + L-cysteine -> N-((R)-4-Phosphopantothenoyl)-L-cysteine + AMP + H+ + Diphosphate | cytosol | 6.3.2.-, 6.3.2.5 | WEU_RS02025 | -
PPCDC: Phosphopantothenoylcysteine Decarboxylase | N-((R)-4-Phosphopantothenoyl)-L-cysteine + H+ -> CO2 + Pantetheine 4-phosphate | cytosol | 4.1.1.36 | WEU_RS02025 and WEU_RS02025 | -
PTPAT: Phosphopantetheine Adenylyltransferase (Ec 2.7.7.3) | ATP + H+ + Pantetheine 4-phosphate -> Dephospho-CoA + Diphosphate | cytosol | - | WEU_RS02050 | -
DPCOAK: Dephospho Coenzyme A Kinase | ATP + Dephospho-CoA -> ADP + CoA + H+ | cytosol | 2.7.1.24 | WEU_RS20115 | -
r0671: (R)-4-Phosphopantothenate:L-Cysteine Ligase Ec:6.3.2.5 | D-4-Phosphopantothenate + CTP + L-cysteine -> N-((R)-4-Phosphopantothenoyl)-L-cysteine + CMP + H+ + Diphosphate | cytosol | 6.3.2.5 | WEU_RS02025 | -
ACPS1: acyl-carrier protein synthase | apoprotein + CoA -> acyl carrier protein + H+ + adenosine 3,5-bismonophosphate(4-) | cytosol | 2.7.8.7 | WEU_RS07380 | -
ACPpds: [acyl-carrier-protein] phosphodiesterase | acyl carrier protein + H2O -> apoprotein + H+ + Pantetheine 4-phosphate | cytosol | 3.1.4.14 | WEU_RS18860 | -